iCBI665 (maranasgroup/iCTH669): Reactions with no subsystem
Organism: an organism or community that the file does not name
61 reactions and 108 genes.

reaction | equation | compartment | EC | gene rule | PMID
F6PPT: PPi:D-fructose-6-phosphate 6-phosphotransferase | D fructose 6 phosphate + PPi → D fructose 1 6 bisphosphate + H plus + Phosphate | cytosol_0 | 2.7.1.56, 2.7.1.90, 2.7.1.11 | CLO1313_RS05090_CDS_1 [CLO1313_RS05090] or CLO1313_RS09485_CDS_1 [CLO1313_RS09485] or CLO1313_RS05115_CDS_1 [CLO1313_RS05115] or CLO1313_RS05100_CDS_1 [CLO1313_RS05100] | -
GGT: GTP:GTP guanylyltransferase | 2 GTP ⇌ cdiGMP + 2 H plus + 2 PPi | cytosol_0 | 2.7.7.65 | CLO1313_RS04985_CDS_1 [CLO1313_RS04985] or CLO1313_RS14485_CDS_1 [CLO1313_RS14485] or CLO1313_RS07105_CDS_1 [CLO1313_RS07105] or CLO1313_RS12555_CDS_1 [CLO1313_RS12555] or CLO1313_RS06790_CDS_1 [CLO1313_RS06790] or CLO1313_RS09895_CDS_1 [CLO1313_RS09895] or CLO1313_RS10590_CDS_1 [CLO1313_RS10590] or CLO1313_RS10655_CDS_1 [CLO1313_RS10655] | -
TRNACTPAT2: CTP:tRNA cytidylyltransferase | CTP + H plus + trnacyt → 6 H2O + PPi + trnacc | cytosol_0 | 2.7.7.72 | CLO1313_RS04405_CDS_1 [CLO1313_RS04405] or CLO1313_RS07765_CDS_1 [CLO1313_RS07765] | -
TRNAATPAT: ATP:tRNA adenylyltransferase | ATP + 6 H2O + trnacc → PPi + cpd28600 | cytosol_0 | 2.7.7.72 | CLO1313_RS04405_CDS_1 [CLO1313_RS04405] or CLO1313_RS07765_CDS_1 [CLO1313_RS07765] | -
BIF: Bifurcating Hydrogenase | 2 Reducedferredoxin + 3 H plus + NADH ⇌ 2 Oxidizedferredoxin + 2 H2 + NAD | cytosol_0 | 1.12.1.4 | CLO1313_RS07925_CDS_1 [CLO1313_RS07925] and CLO1313_RS11095_CDS_1 [CLO1313_RS11095] and CLO1313_RS12830_CDS_1 [CLO1313_RS12830] and CLO1313_RS12830_CDS_1 [CLO1313_RS12830] and CLO1313_RS09060_CDS_1 [CLO1313_RS09060] and CLO1313_RS09065_CDS_1 [CLO1313_RS09065] and CLO1313_RS09070_CDS_1 [CLO1313_RS09070] | -
MCACPR: 3-Methylcrotonyl-[acp] reductase | 3mb2cACP + H plus + NADH ⇌ isovaleryl ACP + NAD | cytosol_0 | 2.3.1.41 | Unknown [U] | -
AACPS3MBUT: Acyl-[acyl-carrier-protein] synthetase (3-Methylbutanoyl-CoA) | ACP + Isovaleryl CoA ⇌ isovaleryl ACP + CoA | cytosol_0 | - | Unknown [U] | -
BC13FAS: Branched chain C13 fatty acid synthesis | isovaleryl ACP + 11 H plus + 4 Malonyl acyl carrierprotein + 8 NADPH ⇌ 5 ACP + branchc13fa + 4 CO2 + 3 H2O + 8 NADP | cytosol_0 | 2.3.1.41 | Unknown [U] | -
AACPS3MCR: 3-Methylcrotonyl-CoA: ACP transacylase | Dimethylacryloyl CoA + ACP ⇌ 3mb2cACP + CoA | cytosol_0 | - | Unknown [U] | -
BC17FAS: Branched chain C17 fatty acid synthesis | isovaleryl ACP + 17 H plus + 6 Malonyl acyl carrierprotein + 12 NADPH ⇌ 7 ACP + branchc17fa + 6 CO2 + 5 H2O + 12 NADP | cytosol_0 | 2.3.1.41 | Unknown [U] | -
MAGS: Monoacyl Glyceride synthesis | 0.022 branchc13fa + 0.133 branchc17fa + 0.051 Decanoyl ACP + Glycerol 3 phosphate + 0.552 hexadecanoyl acp + 0.062 Stearoyl acyl carrier protein + 0.054 Myristoyl ACP + 0.125 2E Hexadecenoyl acp ⇌ cpd11424 + 0.844 ACP + 8.88178e-16 H2O | cytosol_0 | 2.3.1.15 | Unknown [U] | -
DAGS: Diacyl Glyceride synthesis | cpd11424 + 0.022 branchc13fa + 0.133 branchc17fa + 0.051 Decanoyl ACP + 0.552 hexadecanoyl acp + 0.062 Stearoyl acyl carrier protein + 0.054 Myristoyl ACP + 0.125 2E Hexadecenoyl acp ⇌ 0.844 ACP + 1.33227e-15 H2O + cpd11422 | cytosol_0 | 2.3.1.15 | Unknown [U] | -
DAGP: DAGP Phosphatase | H2O + cpd11422 → 1 2 Diacyl sn glycerol + H plus + Phosphate | cytosol_0 | 3.1.3.4 | Unknown [U] | -
GDAGS: Glucosyl DAG synthesis | 1 2 Diacyl sn glycerol + 2 UDP glucose ⇌ cpd11428 + 2 H plus + 2 UDP | cytosol_0 | - | Unknown [U] | -
GLAS: Glucosyl-lipoteichoic acid synthesis | 24 CDPglycerol + cpd11428 + 24 UDP glucose → 24 CMP + cpd11445 + 48 H plus + 24 UDP | cytosol_0 | - | CLO1313_RS10430_CDS_1 [CLO1313_RS10430] or CLO1313_RS10995_CDS_1 [CLO1313_RS10995] | -
BIOMASS_CELLULOSE: C. therm biomass objective function for cellulose grown cultures (20% DCW corresponds to cellulase) | 0.00748744 Glcbeta1 3acyl2Gro + 0.000534152 cpd11446 + 0.237769 L Alanine + 0.00158917 cpd11447 + 0.0116338 AMP + 0.137319 L Arginine + 0.215131 L Asparagine + 0.221707 L Aspartate + 34.8421 ATP + 0.00430976 Ca2 plus + 0.000647759 CDP + 0.000398621 Cardiolipin + 0.00255649 CMP + 0.0889985 peptido_BS + 0.00190009 3-Phosphatidyl-1'-(3'-O-L-lysyl)glycerol + 0.0239915 CTP + 0.0373851 L Cysteine + 0.0151826 dATP + 0.00836405 dCTP + 0.00965328 cpd11428 + 0.00836405 dGTP + 0.0151826 TTP + 0.00463364 fe3 + 0.000492297 GDP + 0.089168 L Glutamine + 0.24295 L Glutamate + 0.000597932 cpd11445 + 0.258278 Glycine + 0.00315542 cpd11442 + 0.00364539 cpd11443 + 0.00131711 GMP + 0.0235935 GTP + 34.7994 H2O + 0.0506301 L Histidine + 0.269338 L Isoleucine + 0.949831 K plus + 0.283387 L Leucine + 0.00128356 cpd11448 + 0.255029 L Lysine + 0.0808474 L Methionine + 0.136837 Mg + 0.00272424 tcam + 0.0403554 NAD + 0.0233193 NADP + 0.000522526 NADPH + 0.0154466 Phosphatidylglycerol + 0.143001 L Phenylalanine + 0.158842 L Proline + 0.04915 cpd11456 + 0.219245 L Serine + 0.00579994 cpd11458 + 0.208263 L Threonine + 0.0495062 L Tryptophan + 0.149457 L Tyrosine + 0.0353912 UTP + 0.244798 L Valine → 34.7929 ADP + 11.8013 H plus + 34.78 Phosphate + 0.16168 PPi | cytosol_0 | - | CLO1313_RS07070_CDS_1 [CLO1313_RS07070] or CLO1313_RS14510_CDS_1 [CLO1313_RS14510] or CLO1313_RS03210_CDS_1 [CLO1313_RS03210] or CLO1313_RS09150_CDS_1 [CLO1313_RS09150] or CLO1313_RS09045_CDS_1 [CLO1313_RS09045] or CLO1313_RS02665_CDS_1 [CLO1313_RS02665] or CLO1313_RS11155_CDS_1 [CLO1313_RS11155] or CLO1313_RS09915_CDS_1 [CLO1313_RS09915] or CLO1313_RS11090_CDS_1 [CLO1313_RS11090] or CLO1313_RS08010_CDS_1 [CLO1313_RS08010] or CLO1313_RS15440_CDS_1 [CLO1313_RS15440] or CLO1313_RS08090_CDS_1 [CLO1313_RS08090] or CLO1313_RS07205_CDS_1 [CLO1313_RS07205] or CLO1313_RS04370_CDS_1 [CLO1313_RS04370] or CLO1313_RS13955_CDS_1 [CLO1313_RS13955] or CLO1313_RS07470_CDS_1 [CLO1313_RS07470] or CLO1313_RS02020_CDS_1 [CLO1313_RS02020] or CLO1313_RS07515_CDS_1 [CLO1313_RS07515] or CLO1313_RS03220_CDS_1 [CLO1313_RS03220] or CLO1313_RS09910_CDS_1 [CLO1313_RS09910] or CLO1313_RS02025_CDS_1 [CLO1313_RS02025] or CLO1313_RS08560_CDS_1 [CLO1313_RS08560] or CLO1313_RS08595_CDS_1 [CLO1313_RS08595] or CLO1313_RS09145_CDS_1 [CLO1313_RS09145] or CLO1313_RS10235_CDS_1 [CLO1313_RS10235] or CLO1313_RS12825_CDS_1 [CLO1313_RS12825] or CLO1313_RS09890_CDS_1 [CLO1313_RS09890] or CLO1313_RS04360_CDS_1 [CLO1313_RS04360] or CLO1313_RS13380_CDS_1 [CLO1313_RS13380] or CLO1313_RS09185_CDS_1 [CLO1313_RS09185] or CLO1313_RS02085_CDS_1 [CLO1313_RS02085] or CLO1313_RS08380_CDS_1 [CLO1313_RS08380] or CLO1313_RS08095_CDS_1 [CLO1313_RS08095] or CLO1313_RS07080_CDS_1 [CLO1313_RS07080] or CLO1313_RS01785_CDS_1 [CLO1313_RS01785] or CLO1313_RS00705_CDS_1 [CLO1313_RS00705] or CLO1313_RS00915_CDS_1 [CLO1313_RS00915] or CLO1313_RS01780_CDS_1 [CLO1313_RS01780] or CLO1313_RS02010_CDS_1 [CLO1313_RS02010] or CLO1313_RS02120_CDS_1 [CLO1313_RS02120] or CLO1313_RS02200_CDS_1 [CLO1313_RS02200] or CLO1313_RS03545_CDS_1 [CLO1313_RS03545] or CLO1313_RS06605_CDS_1 [CLO1313_RS06605] or CLO1313_RS06630_CDS_1 [CLO1313_RS06630] or CLO1313_RS07895_CDS_1 [CLO1313_RS07895] or CLO1313_RS08015_CDS_1 [CLO1313_RS08015] or CLO1313_RS09035_CDS_1 [CLO1313_RS09035] or CLO1313_RS09190_CDS_1 [CLO1313_RS09190] or CLO1313_RS09635_CDS_1 [CLO1313_RS09635] or CLO1313_RS09905_CDS_1 [CLO1313_RS09905] or CLO1313_RS09925_CDS_1 [CLO1313_RS09925] or CLO1313_RS10065_CDS_1 [CLO1313_RS10065] or CLO1313_RS10750_CDS_1 [CLO1313_RS10750] or CLO1313_RS11010_CDS_1 [CLO1313_RS11010] or CLO1313_RS11085_CDS_1 [CLO1313_RS11085] or CLO1313_RS11345_CDS_1 [CLO1313_RS11345] or CLO1313_RS12460_CDS_1 [CLO1313_RS12460] or CLO1313_RS13020_CDS_1 [CLO1313_RS13020] or CLO1313_RS13665_CDS_1 [CLO1313_RS13665] or CLO1313_RS14110_CDS_1 [CLO1313_RS14110] or CLO1313_RS14190_CDS_1 [CLO1313_RS14190] or CLO1313_RS14195_CDS_1 [CLO1313_RS14195] or CLO1313_RS14250_CDS_1 [CLO1313_RS14250] or CLO1313_RS14345_CDS_1 [CLO1313_RS14345] or CLO1313_RS14960_CDS_1 [CLO1313_RS14960] | - Closed in the default model.
GDAGS2: Glucosyl DAG synthesis | 1 2 Diacyl sn glycerol + 3 UDP glucose ⇌ 3 H plus + cpd11458 + 3 UDP | cytosol_0 | - | Unknown [U] | -
CDGSOT: CDP-diacylglycerol-serine O-phosphatidyltransferase | cpd11427 + L Serine ⇌ CMP + 2 H plus + cpd11455 | cytosol_0 | 2.7.8.8 | Unknown [U] | -
PHSD: Phosphatidylserine decarboxylase | H plus + cpd11455 → CO2 + cpd11456 | cytosol_0 | - | Unknown [U] | -
BIOMASS_CELLOBIOSE: C. therm biomass objective function for cellobiose grown cultures  (2% DCW corresponds to cellulase) | 0.00749443 Glcbeta1 3acyl2Gro + 0.000534652 cpd11446 + 0.226982 L Alanine + 0.00159065 cpd11447 + 0.0116446 AMP + 0.152834 L Arginine + 0.193377 L Asparagine + 0.203566 L Aspartate + 58.5545 ATP + 0.00431379 Ca2 plus + 0.000648365 CDP + 0.000398994 Cardiolipin + 0.00255888 CMP + 0.0890817 peptido_BS + 0.00190187 3-Phosphatidyl-1'-(3'-O-L-lysyl)glycerol + 0.0240139 CTP + 0.041074 L Cysteine + 0.0151968 dATP + 0.00837187 dCTP + 0.0096623 cpd11428 + 0.00837187 dGTP + 0.0151968 TTP + 0.00463797 fe3 + 0.000492757 GDP + 0.0907475 L Glutamine + 0.267038 L Glutamate + 0.00059849 cpd11445 + 0.23869 Glycine + 0.00315837 cpd11442 + 0.0036488 cpd11443 + 0.00131834 GMP + 0.0236155 GTP + 58.5545 H2O + 0.0505986 L Histidine + 0.297231 L Isoleucine + 0.950719 K plus + 0.304048 L Leucine + 0.00128476 cpd11448 + 0.283396 L Lysine + 0.0880418 L Methionine + 0.136965 Mg + 0.00272679 tcam + 0.0403931 NAD + 0.0233411 NADP + 0.000523014 NADPH + 0.015461 Phosphatidylglycerol + 0.149325 L Phenylalanine + 0.1239 L Proline + 0.0491959 cpd11456 + 0.214473 L Serine + 0.00580536 cpd11458 + 0.181494 L Threonine + 0.0331727 L Tryptophan + 0.149596 L Tyrosine + 0.0354243 UTP + 0.251075 L Valine → 58.5545 ADP + 58.5545 H plus + 58.5545 Phosphate + 0.161831 PPi | cytosol_0 | - | CLO1313_RS07070_CDS_1 [CLO1313_RS07070] or CLO1313_RS14510_CDS_1 [CLO1313_RS14510] or CLO1313_RS03210_CDS_1 [CLO1313_RS03210] or CLO1313_RS09150_CDS_1 [CLO1313_RS09150] or CLO1313_RS09045_CDS_1 [CLO1313_RS09045] or CLO1313_RS02665_CDS_1 [CLO1313_RS02665] or CLO1313_RS11155_CDS_1 [CLO1313_RS11155] or CLO1313_RS09915_CDS_1 [CLO1313_RS09915] or CLO1313_RS11090_CDS_1 [CLO1313_RS11090] or CLO1313_RS08010_CDS_1 [CLO1313_RS08010] or CLO1313_RS15440_CDS_1 [CLO1313_RS15440] or CLO1313_RS08090_CDS_1 [CLO1313_RS08090] or CLO1313_RS07205_CDS_1 [CLO1313_RS07205] or CLO1313_RS04370_CDS_1 [CLO1313_RS04370] or CLO1313_RS13955_CDS_1 [CLO1313_RS13955] or CLO1313_RS07470_CDS_1 [CLO1313_RS07470] or CLO1313_RS02020_CDS_1 [CLO1313_RS02020] or CLO1313_RS07515_CDS_1 [CLO1313_RS07515] or CLO1313_RS03220_CDS_1 [CLO1313_RS03220] or CLO1313_RS09910_CDS_1 [CLO1313_RS09910] or CLO1313_RS02025_CDS_1 [CLO1313_RS02025] or CLO1313_RS08560_CDS_1 [CLO1313_RS08560] or CLO1313_RS08595_CDS_1 [CLO1313_RS08595] or CLO1313_RS09145_CDS_1 [CLO1313_RS09145] or CLO1313_RS10235_CDS_1 [CLO1313_RS10235] or CLO1313_RS12825_CDS_1 [CLO1313_RS12825] or CLO1313_RS09890_CDS_1 [CLO1313_RS09890] or CLO1313_RS04360_CDS_1 [CLO1313_RS04360] or CLO1313_RS13380_CDS_1 [CLO1313_RS13380] or CLO1313_RS09185_CDS_1 [CLO1313_RS09185] or CLO1313_RS02085_CDS_1 [CLO1313_RS02085] or CLO1313_RS08380_CDS_1 [CLO1313_RS08380] or CLO1313_RS08095_CDS_1 [CLO1313_RS08095] or CLO1313_RS07080_CDS_1 [CLO1313_RS07080] or CLO1313_RS01785_CDS_1 [CLO1313_RS01785] or CLO1313_RS00705_CDS_1 [CLO1313_RS00705] or CLO1313_RS00915_CDS_1 [CLO1313_RS00915] or CLO1313_RS01780_CDS_1 [CLO1313_RS01780] or CLO1313_RS02010_CDS_1 [CLO1313_RS02010] or CLO1313_RS02120_CDS_1 [CLO1313_RS02120] or CLO1313_RS02200_CDS_1 [CLO1313_RS02200] or CLO1313_RS03545_CDS_1 [CLO1313_RS03545] or CLO1313_RS06605_CDS_1 [CLO1313_RS06605] or CLO1313_RS06630_CDS_1 [CLO1313_RS06630] or CLO1313_RS07895_CDS_1 [CLO1313_RS07895] or CLO1313_RS08015_CDS_1 [CLO1313_RS08015] or CLO1313_RS09035_CDS_1 [CLO1313_RS09035] or CLO1313_RS09190_CDS_1 [CLO1313_RS09190] or CLO1313_RS09635_CDS_1 [CLO1313_RS09635] or CLO1313_RS09905_CDS_1 [CLO1313_RS09905] or CLO1313_RS09925_CDS_1 [CLO1313_RS09925] or CLO1313_RS10065_CDS_1 [CLO1313_RS10065] or CLO1313_RS10750_CDS_1 [CLO1313_RS10750] or CLO1313_RS11010_CDS_1 [CLO1313_RS11010] or CLO1313_RS11085_CDS_1 [CLO1313_RS11085] or CLO1313_RS11345_CDS_1 [CLO1313_RS11345] or CLO1313_RS12460_CDS_1 [CLO1313_RS12460] or CLO1313_RS13020_CDS_1 [CLO1313_RS13020] or CLO1313_RS13665_CDS_1 [CLO1313_RS13665] or CLO1313_RS14110_CDS_1 [CLO1313_RS14110] or CLO1313_RS14190_CDS_1 [CLO1313_RS14190] or CLO1313_RS14195_CDS_1 [CLO1313_RS14195] or CLO1313_RS14250_CDS_1 [CLO1313_RS14250] or CLO1313_RS14345_CDS_1 [CLO1313_RS14345] or CLO1313_RS14960_CDS_1 [CLO1313_RS14960] | -
IBUTCOARx: Isobutyryl-CoA reductase (NADH) | H plus + Isobutyryl CoA + NADH → 2 methylpropanal + CoA + NAD | cytosol_0 | 1.1.1.1, 1.2.1.57 | CLO1313_RS09095_CDS_1 [CLO1313_RS09095] or CLO1313_RS14795_CDS_1 [CLO1313_RS14795] | -
IBUTCOARy: Isobutyryl-CoA reductase (NADPH) | H plus + Isobutyryl CoA + NADPH → 2 methylpropanal + CoA + NADP | cytosol_0 | 1.1.1.1, 1.2.1.57 | CLO1313_RS09095_CDS_1 [CLO1313_RS09095] or CLO1313_RS14795_CDS_1 [CLO1313_RS14795] | -
PROCOARx: Propanoyl-CoA reductase (NADH) | H plus + NADH + Propionyl CoA → CoA + NAD + Propanal | cytosol_0 | - | CLO1313_RS09095_CDS_1 [CLO1313_RS09095] or CLO1313_RS14795_CDS_1 [CLO1313_RS14795] | -
ALCD3x: Aldehyde dehydrogenase propanal NAD | H plus + NADH + Propanal → NAD + Optal | cytosol_0 | - | CLO1313_RS09095_CDS_1 [CLO1313_RS09095] | -
EX_ppoh_e: propanol exchange | Optal → | cytosol_0 | - | Unknown [U] | - Closed in the default model.
ALCD23xi2: Aldehyde dehydrogenase propanal NADP | H plus + NADPH + Propanal → NADP + Optal | cytosol_0 | - | CLO1313_RS09095_CDS_1 [CLO1313_RS09095] | -
PROCOARx2: Propanoyl-CoA reductase (NADPH) | H plus + NADPH + Propionyl CoA → CoA + NADP + Propanal | cytosol_0 | - | CLO1313_RS09095_CDS_1 [CLO1313_RS09095] or CLO1313_RS14795_CDS_1 [CLO1313_RS14795] | -
ALCD22xi2: Aldehyde dehydrogenase 2 methylbutanol NADP | 2 Methylbutanal + H plus + NADPH → 2 methyl 1 butanol + NADP | cytosol_0 | - | CLO1313_RS09095_CDS_1 [CLO1313_RS09095] | -
EX_2mbtoh_e: 2 methylbutanol exchange | 2 methyl 1 butanol → | cytosol_0 | - | Unknown [U] | - Closed in the default model.
ALCD3MBOH: Aldehyde dehydrogenase isobutyl alcohol NAD | 3 Methylbutanal + H plus + NADH → Isoamyl alcohol + NAD | cytosol_0 | - | CLO1313_RS09095_CDS_1 [CLO1313_RS09095] | -
EX_3mboh_e: Butanol exchange | Isoamyl alcohol → | cytosol_0 | - | Unknown [U] | - Closed in the default model.
FRDx_c0: succinate NAD plus oxidoreductase | Fumarate + H plus + NADH → NAD + Succinate | cytosol_0 | - | Unknown [U] | -
BIOMASS_NO_CELLULOSOME: C. therm biomass objective function for cellobiose grown cultures  (2% DCW corresponds to cellulase) | 0.00749521 Glcbeta1 3acyl2Gro + 0.000534707 cpd11446 + 0.225782 L Alanine + 0.00159082 cpd11447 + 0.0116458 AMP + 0.15456 L Arginine + 0.190957 L Asparagine + 0.201548 L Aspartate + 32.5646 ATP + 0.00431423 Ca2 plus + 0.000648432 CDP + 0.000399035 Cardiolipin + 0.00255914 CMP + 0.0890909 peptido_BS + 0.00190207 3-Phosphatidyl-1'-(3'-O-L-lysyl)glycerol + 0.0240164 CTP + 0.0414843 L Cysteine + 0.0151983 dATP + 0.00837274 dCTP + 0.0096633 cpd11428 + 0.00837274 dGTP + 0.0151983 TTP + 0.00463845 fe3 + 0.000492808 GDP + 0.0909232 L Glutamine + 0.269717 L Glutamate + 0.000598553 cpd11445 + 0.236511 Glycine + 0.0031587 cpd11442 + 0.00364918 cpd11443 + 0.00131848 GMP + 0.023618 GTP + 32.5218 H2O + 0.0505951 L Histidine + 0.300333 L Isoleucine + 0.950817 K plus + 0.306346 L Leucine + 0.00128489 cpd11448 + 0.286551 L Lysine + 0.0888421 L Methionine + 0.136979 Mg + 0.00272707 tcam + 0.0403973 NAD + 0.0233436 NADP + 0.000523068 NADPH + 0.0154626 Phosphatidylglycerol + 0.150028 L Phenylalanine + 0.120013 L Proline + 0.049201 cpd11456 + 0.213942 L Serine + 0.00580596 cpd11458 + 0.178517 L Threonine + 0.031356 L Tryptophan + 0.149612 L Tyrosine + 0.035428 UTP + 0.251773 L Valine → 32.5154 ADP + 11.8135 H plus + 32.5024 Phosphate + 0.161848 PPi | cytosol_0 | - | Unknown [U] | - Closed in the default model.
GALAS: Glucosamino-lipoteichoic acid synthesis | 24 CDPglycerol + cpd11428 + 24 UDP N acetylglucosamine → cpd11446 + 24 CMP + 48 H plus + 24 UDP | cytosol_0 | - | CLO1313_RS10430_CDS_1 [CLO1313_RS10430] or CLO1313_RS10995_CDS_1 [CLO1313_RS10995] | -
ALLAS: Alanyl-lipoteichoic acid synthesis | 24 D Alanine + 24 ATP + 24 CDPglycerol + cpd11428 + 24 H2O → cpd11447 + 24 AMP + 24 CMP + 48 H plus + 24 PPi | cytosol_0 | - | CLO1313_RS10430_CDS_1 [CLO1313_RS10430] or CLO1313_RS10995_CDS_1 [CLO1313_RS10995] | -
LAS: Lipoteichoic acid synthesis | 24 CDPglycerol + cpd11428 → 24 CMP + 24 H plus + cpd11448 | cytosol_0 | - | CLO1313_RS10430_CDS_1 [CLO1313_RS10430] or CLO1313_RS10995_CDS_1 [CLO1313_RS10995] | -
CDGS: CDP-Diacylglycerol Synthase | CTP + cpd11422 → cpd11427 + H plus + PPi | cytosol_0 | 2.7.7.41 | Unknown [U] | -
APL: 2-Acetolactate pyruvate-lyase (carboxylating) | 2 Hydroxyethyl ThPP + Pyruvate → ALCTT + TPP | cytosol_0 | 2.2.1.6 | CLO1313_RS00530_CDS_1 [CLO1313_RS00530] or CLO1313_RS00535_CDS_1 [CLO1313_RS00535] or CLO1313_RS01575_CDS_1 [CLO1313_RS01575] | -
HPS: 3-hydroxypropionyl-CoA synthetase (ADP-forming) | Hydracrylic acid + ATP + CoA → 3 Hydroxypropanoyl CoA + ADP + Phosphate | cytosol_0 | 3.1.2.4, 6.2.1.- | CLO1313_RS10635_CDS_1 [CLO1313_RS10635] or CLO1313_RS10090_CDS_1 [CLO1313_RS10090] or CLO1313_RS03505_CDS_1 [CLO1313_RS03505] or CLO1313_RS13085_CDS_1 [CLO1313_RS13085] | -
AMUAAH: N-Acetylmuramoyl-Ala amidohydrolase | N Acetylmuramoyl Ala + H2O → N Acetylmuramate + L Alanine | cytosol_0 | 3.5.1.28 | CLO1313_RS12060_CDS_1 [CLO1313_RS12060] or CLO1313_RS05990_CDS_1 [CLO1313_RS05990] or CLO1313_RS12550_CDS_1 [CLO1313_RS12550] or CLO1313_RS06095_CDS_1 [CLO1313_RS06095] or CLO1313_RS10375_CDS_1 [CLO1313_RS10375] or CLO1313_RS13325_CDS_1 [CLO1313_RS13325] or CLO1313_RS00245_CDS_1 [CLO1313_RS00245] | -
MFA_BIOMASS: C. therm biomass objective function from MFA analysis by Jacobson et al | 0.6107 L Alanine + 0.1766 L Arginine + 0.2182 L Asparagine + 0.6158 L Aspartate + 0.04739 L Cysteine + 0.41 L Glutamate + 0.1039 L Glutamine + 0.3882 Glycine + 0.05779 L Histidine + 0.05779 L Isoleucine + 0.35 L Leucine + 0.3296 L Lysine + 0.1015 L Methionine + 0.1714 L Phenylalanine + 0.1371 L Proline + 0.3007 L Serine + 0.204 L Threonine + 0.03584 L Tryptophan + 0.1709 L Tyrosine + 0.2876 L Valine + 0.2444 ribose 5 phosphate + 0.0009 D Ribulose5 phosphate + 0.1578 D glucose 6 phosphate + 0.0173 Glycerone phosphate + 2.059 Acetyl CoA + 0.2532 10 Formyltetrahydrofolate + 0.1018 Phosphoenolpyruvate + 0.1018 Pyruvate + 0.5911 Glyceraldehyde3 phosphate + 0.3337 D fructose 6 phosphate + 0.04441 CO2 → 0.1573 Fumarate + 0.1573 H plus | cytosol_0 | - | - | -
R05602: rxn03881 | 6 Hydroxycyclohex 1 enecarbonyl CoA + H2O ⇌ 2,6-Dihydroxycyclohexane-1-carboxyl-CoA | cytosol_0 | 4.2.1.- | CLO1313_RS15230_CDS_1 [CLO1313_RS15230] or CLO1313_RS01215_CDS_1 [CLO1313_RS01215] or CLO1313_RS14765_CDS_1 [CLO1313_RS14765] | -
TRNACCAT: CTP,CTP,ATP:tRNA cytidylyl,cytidylyl,adenylyltransferase | ATP + 2 CTP + cpd28576 → 3 PPi + cpd28600 | cytosol_0 | 2.7.7.72 | CLO1313_RS04405_CDS_1 [CLO1313_RS04405] or CLO1313_RS07765_CDS_1 [CLO1313_RS07765] | -
TRNACTPAT: CTP:tRNA cytidylyltransferase | CTP + cpd28576 → H plus + PPi + trnacyt | cytosol_0 | 2.7.7.72 | CLO1313_RS04405_CDS_1 [CLO1313_RS04405] or CLO1313_RS07765_CDS_1 [CLO1313_RS07765] | -
PGLP: Phosphatidylglycerophosphatase | H2O + cpd11454 → H plus + Phosphatidylglycerol + Phosphate | cytosol_0 | 3.1.3.27 | Unknown [U] | -
PGLS: Phosphatidylglycerol Synthesis | ATP + L Lysine + Phosphatidylglycerol → AMP + 3-Phosphatidyl-1'-(3'-O-L-lysyl)glycerol + 3 H plus + PPi | cytosol_0 | - | Unknown [U] | -
PDGS: Peptidoglycan synthesis | Undecaprenyl diphospho N acetylmuramoyl N acetylglucosamine L ala D glu meso 2 6 diaminopimeloyl D ala D ala → peptido_BS + Bactoprenyl diphosphate | cytosol_0 | - | Unknown [U] | -
GLYTAS: Glycerol Teichoic Acid Synthesis | 45 CDPglycerol + UDP N acetylglucosamine + UDP N acetyl D mannosamine → CMP + cpd11442 + H plus + UDP + UMP | cytosol_0 | - | Unknown [U] | -
ATAS: Alanyl Teichoic Acid Synthesis | 45 D Alanine + 45 ATP + 45 CDPglycerol + 45 H2O + UDP N acetylglucosamine + UDP N acetyl D mannosamine → Alanyl-glycerol teichoic acid + 45 AMP + 45 CMP + 134 H plus + 45 PPi + UDP + UMP | cytosol_0 | - | Unknown [U] | -
GLUTAS: Glucosyl Teichoic Acid Synthesis | 45 CDPglycerol + 45 H2O + UDP N acetylglucosamine + UDP N acetyl D mannosamine + 45 UDP glucose → 45 CMP + cpd11443 + 90 H plus + UDP + UMP | cytosol_0 | - | Unknown [U] | -
MTAS: Minor Teichoic Acid Synthesis | 30 H2O + 30 UDP N acetyl D galactosamine + 30 UDP glucose → 30 H plus + tcam + 30 UDP + 30 UMP | cytosol_0 | - | Unknown [U] | -
CEPA5: cellodextrin phosphorylase, cellohexaose cleaving | Cellohexaose + Phosphate → Cellopentaose + Glucose 1 phosphate | cytosol_0 | 2.4.1.49 | CLO1313_RS09440_CDS_1 [CLO1313_RS09440] | -
CEPA4: cellodextrin phosphorylase, cellopentaose cleaving | Cellopentaose + Phosphate → Cellotetraose + Glucose 1 phosphate | cytosol_0 | 2.4.1.49 | CLO1313_RS09440_CDS_1 [CLO1313_RS09440] | -
CEPA3: cellodextrin phosphorylase, cellotetraose cleaving | Cellotetraose + Phosphate → Cellotriose + Glucose 1 phosphate | cytosol_0 | 2.4.1.49 | CLO1313_RS09440_CDS_1 [CLO1313_RS09440] | -
CEPA2: cellodextrin phosphorylase, cellotriose cleaving | Cellotriose + Phosphate → CELB + Glucose 1 phosphate | cytosol_0 | 2.4.1.49 | CLO1313_RS09440_CDS_1 [CLO1313_RS09440] | -
EX_g1p_e: Glucose-1-phosphate exchange | Glucose 1 phosphate → | cytosol_0 | - | Unknown [U] | - Closed in the default model.
DM_thf_c: Demand for tetrahydrofolate | Tetrahydrofolate → | cytosol_0 | - | Unknown [U] | -
GLCEQ3: Glucose equivalent conversion 3 | 3 Glucose equivalents → Cellotriose + 2 H2O | extracellular space | - | - | -
GLCEQ4: Glucose equivalent conversion 4 | 4 Glucose equivalents → Cellotetraose + 3 H2O | extracellular space | - | - | -
GLCEQ5: Glucose equivalent conversion 5 | 5 Glucose equivalents → Cellopentaose + 4 H2O | extracellular space | - | - | -
GLCEQ6: Glucose equivalent conversion 6 | 6 Glucose equivalents → Cellohexaose + 5 H2O | extracellular space | - | - | -